Butirosin and neomycin biosynthesis in Streptococcus pyogenes A20
Subsystem of Path2Models BMID000000142500, a genome-scale metabolic model of Streptococcus pyogenes A20. It holds 1 reaction and 1 gene.
The model assigns no subsystems; reactions are grouped by the KEGG pathway of their KEGG reaction, so a group may be only a fragment of its pathway. Arrows are two-way because the pipeline did not curate directions.

- H(+) + beta-D-glucose 6-phosphate(2-) + ADP ⇌ ATP + D-glucopyranose in the intracellular. ATP:D-glucose 6-phosphotransferase (EC 2.7.1.1, 2.7.1.2), encoded by A20_1291c.